SRR9205608.asm1 (Gibbons-Lab/2021_microbiome_course_data): Amino Acid Metabolism
Organism: an organism or community that the file does not name
53 reactions and 24 genes.
The model file names no subsystems; reactions are grouped by the subsystem or pathway that their identifiers have in BiGG, VMH, KEGG or MetaCyc, so a group may be only a fragment of its pathway.

1. 2-Acetolactate methylmutase
   (S)-2-Acetolactate => 2-Oxo-3-hydroxyisovalerate  (cytosol)
   Genes: k141_22_107

2. (R)-2,3-Dihydroxy-3-methylbutanoate:NADP+ oxidoreductase
   (R)-2,3-Dihydroxy-3-methylbutanoate + Nicotinamide adenine dinucleotide phosphate <=> 2-Oxo-3-hydroxyisovalerate + H+ + Nicotinamide adenine dinucleotide phosphate - reduced  (cytosol)
   Genes: k141_22_107

3. 2 methylbutanal dehydrogenase acid forming
   2 methylbutyraldehyde + H2O + Nicotinamide adenine dinucleotide <=> 2 methyl butanoic acid + 2 H+ + Nicotinamide adenine dinucleotide - reduced  (cytosol)

4. Acetolactate synthase, EC 2.2.1.6
   (S)-2-Acetolactate + Thiamine diphosphate <=> Hydroxy ethyl Thiamin diphosphate + Pyruvate  (cytosol)
   Genes: k141_22_104

5. O3-Acetyl-L-serine acetate-lyase (adding hydrogen sulfide)
   O-Acetyl-L-serine + Reduced thioredoxin + Thiosulfate => Acetate + L-Cysteine + Sulfite + Oxidized thioredoxin + H+  (cytosol)
   Genes: k141_135_228

6. Aspartate transaminase
   2-Oxoglutarate + L-Cysteine => L-Glutamate + Mercaptopyruvate  (cytosol)
   Genes: k141_37_25

7. Aminopeptidase
   Ala L glu L + H2O <=> L-Alanine + L-Glutamate  (cytosol)
   Genes: k141_22_171

8. L-alanine dehydrogenase, EC 1.4.1.1
   L-Alanine + H2O + Nicotinamide adenine dinucleotide => H+ + Nicotinamide adenine dinucleotide - reduced + Ammonium + Pyruvate  (cytosol)
   Genes: k141_95_186

9. Aminopeptidase
   Ala-Gln + H2O <=> L-Alanine + L-Glutamine  (cytosol)
   Genes: k141_22_171

10. Aminopeptidase
   Ala L asp L + H2O <=> L-Alanine + L-Aspartate  (cytosol)
   Genes: k141_22_171

11. Aminopeptidase
   H2O + H+ + Met L ala L C8H16N2O3S <=> L-Alanine + L-Methionine  (cytosol)
   Genes: k141_22_171

12. Aminopeptidase
   Ala-L-Thr-L + H2O <=> L-Alanine + L-Threonine  (cytosol)
   Genes: k141_22_171

13. Aminopeptidase
   L-alanylglycine + H2O <=> L-Alanine + Glycine  (cytosol)
   Genes: k141_22_171

14. Aminopeptidase
   Ala-Leu + H2O <=> L-Alanine + L-Leucine  (cytosol)
   Genes: k141_22_171

15. Aminopeptidase
   Ala-His + H2O <=> L-Alanine + L-Histidine  (cytosol)
   Genes: k141_22_171

16. Gly-Leu aminopeptidase
   Gly-Leu + H2O <=> Glycine + L-Leucine + H+  (cytosol)
   Genes: k141_22_171

17. Aminopeptidase
   Gly asn L + H2O <=> L-Asparagine + Glycine  (cytosol)
   Genes: k141_22_171

18. Aminopeptidase
   Gly asp L + H2O <=> L-Aspartate + Glycine  (cytosol)
   Genes: k141_22_171

19. Argininosuccinate synthase, reversible
   L-Aspartate + ATP + L-Citrulline => AMP + N(omega)-(L-Arginino)succinate + Diphosphate + H+  (cytosol)
   Genes: k141_80_221

20. L-Aspartate 2-oxoglutarate aminotransferase
   L-Arogenate + Oxaloacetate <=> L-Aspartate + Prephenate + H+  (cytosol)
   Genes: k141_104_117

21. Aminopeptidase
   Gly-Gln + H2O <=> L-Glutamine + Glycine  (cytosol)
   Genes: k141_22_171

22. Carbamoyl-phosphate synthase (glutamine-hydrolysing)
   2 ATP + L-Glutamine + H2O + Bicarbonate => 2 ADP + Carbamoyl phosphate + L-Glutamate + 2 H+ + Phosphate  (cytosol)
   Genes: k141_104_127 and k141_104_128

23. Aminopeptidase
   Gly glu L + H2O <=> L-Glutamate + Glycine  (cytosol)
   Genes: k141_22_171

24. Aminopeptidase
   Gly-Met + H2O <=> Glycine + L-Methionine  (cytosol)
   Genes: k141_22_171

25. Gly-Cys aminopeptidase
   Gly-Cys + H2O <=> L-Cysteine + Glycine + H+  (cytosol)
   Genes: k141_22_171

26. Gly-Phe aminopeptidase
   Gly-Phe + H2O <=> Glycine + L-Phenylalanine + H+  (cytosol)
   Genes: k141_22_171

27. Gly-Try aminopeptidase
   Gly-Tyr + H2O <=> Glycine + L-Tyrosine + H+  (cytosol)
   Genes: k141_22_171

28. Aminopeptidase
   Gly pro L C7H12N2O3 + H2O => Glycine + H+ + L-Proline  (cytosol)
   Genes: k141_22_171

29. Aminopeptidase
   H2O + Lysine-glutamine-glycine tripeptide => L-Glutamate + Glycine + L-Lysine  (cytosol)
   Genes: k141_22_171

30. Aminopeptidase
   Glycine-glycine-glutamine tripeptide + H2O => L-Glutamine + 2 Glycine  (cytosol)
   Genes: k141_22_171

31. Aminopeptidase
   H2O + Serine-glutamine-glycine tripeptide => L-Glutamate + Glycine + L-Serine  (cytosol)
   Genes: k141_22_171

32. Aspartate-semialdehyde dehydrogenase
   4-Phospho-L-aspartate + Nicotinamide adenine dinucleotide phosphate - reduced + H+ <=> L-Aspartate 4-semialdehyde + Nicotinamide adenine dinucleotide phosphate + Phosphate  (cytosol)
   Genes: k141_80_110

33. Carboxyspermidine dehydrogenase, EC 1.5.1.43
   L-Aspartate 4-semialdehyde + H+ + Nicotinamide adenine dinucleotide phosphate - reduced + Putrescine => Carboxyspermidine + H2O + Nicotinamide adenine dinucleotide phosphate  (cytosol)
   Genes: k141_43_42

34. Carboxynorspermidine decarboxylase, EC 4.1.1.96
   Carboxyspermidine + H+ => CO2 + Spermidine  (cytosol)
   Genes: k141_90_30

35. Chorismate synthase
   5-O-(1-Carboxyvinyl)-3-phosphoshikimate => Chorismate + Phosphate  (cytosol)
   Genes: k141_22_97

36. Cystathionine gamma-lyase
   O-Acetyl-L-serine + L-Homocysteine => Acetate + L-Cystathionine + H+  (cytosol)
   Genes: k141_43_162

37. 3-deoxy-D-arabino-heptulosonate 7-phosphate synthetase
   D-Erythrose 4-phosphate + H2O + Phosphoenolpyruvate => 2-Dehydro-3-deoxy-D-arabino-heptonate 7-phosphate + Phosphate  (cytosol)
   Genes: k141_47_56

38. Homocitrate synthase
   Acetyl-CoA + 2-Oxoglutarate + H2O + 2 H+ => Coenzyme A + 2 Hydroxybutane 1 2 4 tricarboxylate C7H7O7  (cytosol)
   Genes: k141_105_2 or k141_105_5

39. 3-isopropylmalate dehydrogenase
   3-Carboxy-2-hydroxy-4-methylpentanoate + Nicotinamide adenine dinucleotide => (2S)-2-isopropyl-3-oxosuccinate + H+ + Nicotinamide adenine dinucleotide - reduced  (cytosol)
   Genes: k141_105_6

40. (2S)-2-isopropyl-3-oxosuccinate decarboxylation (spontaneous)
   (2S)-2-isopropyl-3-oxosuccinate + H+ => 4-Methyl-2-oxopentanoate + CO2  (cytosol)

41. LL-diaminopimelate aminotransferase, EC 2.6.1.83
   LL-2,6-Diaminoheptanedioate + 2-Oxoglutarate => L-Glutamate + H2O + H+ + 2,3,4,5-Tetrahydrodipicolinate  (cytosol)
   Genes: k141_104_117

42. L-Histidinol NAD oxidoreductase
   L-Histidinol + Nicotinamide adenine dinucleotide => H+ + L-Histidinal + Nicotinamide adenine dinucleotide - reduced  (cytosol)
   Genes: k141_123_40

43. L-Histidinal NAD oxidoreductase
   H2O + L-Histidinal + Nicotinamide adenine dinucleotide => 2 H+ + L-Histidine + Nicotinamide adenine dinucleotide - reduced  (cytosol)
   Genes: k141_123_40

44. Phosphoribosyl-ATP pyrophosphatase
   H2O + 1-(5-Phosphoribosyl)-ATP => Diphosphate + 1-(5-Phosphoribosyl)-AMP + H+  (cytosol)
   Genes: k141_139_143

45. 2 oxobutanoyl coa phosphotransacetylation
   2-Methylbutanoyl-CoA + Phosphate => 2 methylbutanoyl p + Coenzyme A  (cytosol)
   Genes: k141_80_137

46. 2 methylbutanoyl p acyl kinase
   2 methylbutanoyl p + ADP => 2 methyl butanoic acid + ATP  (cytosol)
   Genes: k141_80_138

47. Isovaleryl coa phosphotransacetylation
   Isovaleryl-CoA + Phosphate => Coenzyme A + Isovaleryl phosphate  (cytosol)
   Genes: k141_80_137

48. Isovaleryl p acyl kinase
   ADP + Isovaleryl phosphate => 3 methylbutanoic acid + ATP  (cytosol)
   Genes: k141_80_138

49. Isobutyryl phosphotransacetylase
   Isobutyryl-CoA + Phosphate => Coenzyme A + Isobutyryl phosphate  (cytosol)
   Genes: k141_80_137

50. Isobutyryl p acyl kinase
   ADP + Isobutyryl phosphate => 2 methylpropanoic acid + ATP  (cytosol)
   Genes: k141_80_138

51. 2 methylpropanoic acid transport H symport
   2 methylpropanoic acid [cytosol] + H+ [cytosol] <=> 2 methylpropanoic acid [extracellular space] + H+ [extracellular space]

52. Shikimate kinase
   ATP + Shikimate => ADP + Shikimate 5-phosphate + H+  (cytosol)
   Genes: k141_121_84

53. Phosphoserine:homoserine phosphotransferase
   L-Homoserine + O-Phospho-L-serine => O-Phospho-L-homoserine + L-Serine  (cytosol)